One subsystem of 39496.16 (emmamglass/ProbioticsAndWomensHealth), a genome-scale metabolic model of Eubacterium ventriosum: 12 reactions and 20 genes.
The model file names no subsystems; reactions are grouped by the subsystem or pathway that their identifiers have in BiGG, VMH, KEGG or MetaCyc, so a group may be only a fragment of its pathway.
Gene identifiers with a prefix, such as lgo:JCM16774_2166, appear to be sequence matches in KEGG and can belong to other species.

- Co2+ + Sirohydrochlorin <=> Cobalt-precorrin 2 + 2 H+ in the cytosol. Anaerobic Cobalt Chelatase (EC 4.99.1.3), encoded by lgo:JCM16774_2166 or kal:KALB_1452.
- Cobalt-precorrin 5B + S-Adenosyl-L-methionine <=> Cobalt-precorrin 6 + S-Adenosyl-homocysteine + H+ in the cytosol. S-Adenosyl-L-Methionine:Cobalt-Precorrin-5B (C1)-Methyltransferase (EC 2.1.1.195), encoded by fpra:CG447_11805 or fpa:FPR_29210 or pth:PTH_0951 or shi:Shel_21220.
- Precorrin 3B + S-Adenosyl-L-methionine <=> Precorrin 4 + S-Adenosyl-homocysteine + 2 H+ in the cytosol. S-Adenosyl-L-methionine:precorrin-3B C17-methyltransferase (EC 2.1.1.131), encoded by fgo:C4N16_00305.
- Cobalt-precorrin 3 + S-Adenosyl-L-methionine <=> Cobalt-precorrin 4 + S-Adenosyl-homocysteine + H+ in the cytosol. precorrin-3B C17-methyltransferase (EC 2.1.1.131), encoded by fgo:C4N16_00305.
- Precorrin 6B + 2 S-Adenosyl-L-methionine <=> Precorrin 8 + CO2 + 2 S-Adenosyl-homocysteine + 2 H+ in the cytosol. S-Adenosyl-L-Methionine:1-Precorrin-6Y C5,15-Methyltransferase (C-12-Decarboxylating) (EC 2.1.1.132), encoded by cpy:Cphy_1379.
- CoproporphyrinogenIII + 2 S-Adenosyl-L-methionine <=> ProtoporphyrinogenIX + 2 5'-Deoxyadenosine + 2 CO2 + 2 L-Methionine in the cytosol. Coproporphyrinogen-Iii:S-Adenosyl-L-Methionine Oxidoreductase(Decarboxylating) (EC 1.3.98.3, 1.3.99.22), encoded by bsm:BSM4216_0988 or acel:acsn021_25210.
- Hydrogenobyrinate diamide + H2O + ATP + Co2+ <=> Cob(II)yrinate diamide + ADP + Phosphate + 5 H+ in the cytosol. Hydrogenobyrinic-Acid-A,C-Diamide:Cobalt Cobalt-Ligase (Adp-Forming) (EC 6.6.1.2), encoded by ruk:A4V00_03225 or aja:AJAP_07400 or apc:HIMB59_00009010 or kit:CFP65_6387.
- FMNH2 + 2 Cob(II)yrinate diamide <=> 2 Cob(I)yrinate diamide + FMN + 2 H+ in the cytosol. cob(II)yrinic acid-a,c-diamide:FMN oxidoreductase (EC 1.16.8.1), encoded by pstg:E8M01_14365.
- Dimethylbenzimidazole + Nicotinate ribonucleotide <=> H+ + Niacin + alpha-Ribazole 5'-phosphate in the cytosol. CobT (EC 2.4.2.21), encoded by bpl:BURPS1106A_1037.
- alpha-Ribazole 5'-phosphate + H2O => alpha-Ribazole + Phosphate in the cytosol. alpha-ribazole 5-phosphate phosphatase (EC 3.1.3.73), encoded by ehl:EHLA_0832 or thep:DYI95_010310.
- Protochlorophyllide + H2O + ATP + H+ <=> Chlorophyllide + ADP + Phosphate in the cytosol. Atp-Dependent Ferredoxin:Protochlorophyllide-A 7,8-Oxidoreductase (EC 1.18.-.-, 1.3.7.7), encoded by blag:BLTE_02090.
- Mg + Protoporphyrin + H2O + ATP <=> Mg-protoporphyrin IX + ADP + Phosphate + 3 H+ in the cytosol. Magnesium-protoporphyrin IX chelatase (EC 6.6.1.1), encoded by clz:BIU88_09335.

Genes: lgo:JCM16774_2166, kal:KALB_1452, fpra:CG447_11805, fpa:FPR_29210, pth:PTH_0951, shi:Shel_21220, fgo:C4N16_00305, ehl:EHLA_0832, thep:DYI95_010310, bsm:BSM4216_0988, acel:acsn021_25210, ruk:A4V00_03225, aja:AJAP_07400, apc:HIMB59_00009010, kit:CFP65_6387, cpy:Cphy_1379, bpl:BURPS1106A_1037, blag:BLTE_02090, clz:BIU88_09335, pstg:E8M01_14365

Subsystem: Porphyrin and chlorophyll metabolism